Gut microbiome atlas model msp_0801: Pentose and glucuronate interconversions
Organism: Sutterella parvirubra (metagenomic species pangenome msp_0801)
8 reactions.
The model file names no subsystems; reactions are grouped by the subsystem or pathway that their identifiers have in BiGG, VMH, KEGG or MetaCyc, so a group may be only a fragment of its pathway.

1. 2,5-dioxopentanoate:NADP+ 5-oxidoreductase, EC 1.2.1.26
   H2O + NADP + 2,5-Dioxopentanoate → NADPH + 2-Oxoglutarate + 2 H+  (cytosol)

2. UTP:alpha-D-glucose-1-phosphate uridylyltransferase, EC 2.7.7.9
   UTP + Glucose-1-phosphate ⇌ PPi + UDP-glucose  (cytosol)

3. D-xylose:NADP+ 1-oxidoreductase, EC 1.1.1.179
   NADP + Xylose ⇌ NADPH + H+ + D-Xylonolactone  (cytosol)

4. 2-Dehydro-3-deoxy-D-gluconate:NAD+ 5-oxidoreductase, EC 1.1.1.125, 1.1.1.127
   NADH + H+ + 2,5-Diketo-3-deoxy-D-gluconate → NAD + 2-keto-3-deoxygluconate  (cytosol)

5. ATP:D-xylulose 5-phosphotransferase, EC 2.7.1.17
   ATP + D-Lyxulose → ADP + D-Xylulose5-phosphate  (cytosol)

6. ATP:L-rhamnulose 1-phosphotransferase, EC 2.7.1.5
   ATP + L-Lyxulose ⇌ ADP + L-Xylulose 1-phosphate  (cytosol)

7. 3-Dehydro-L-gulonate:NAD+ 2-oxidoreductase, EC 1.1.1.130
   NADH + H+ + 2,3-Dioxo-L-gulonate → NAD + 3-Dehydro-L-gulonate  (cytosol)

8. 3-Dehydro-L-gulonate:NADP+ 2-oxidoreductase, EC 1.1.1.130
   NADPH + H+ + 2,3-Dioxo-L-gulonate → NADP + 3-Dehydro-L-gulonate  (cytosol)